SRR9274929.asm1 (Gibbons-Lab/2021_microbiome_course_data): Alternate Carbon Metabolism
Organism: an organism or community that the file does not name
114 reactions and 98 genes.
The model file names no subsystems; reactions are grouped by the subsystem or pathway that their identifiers have in BiGG, VMH, KEGG or MetaCyc, so a group may be only a fragment of its pathway.

reaction | equation | compartment | EC | gene rule | PMID
S-Propane-1,2-diol facilitated transport | (S)-Propane-1,2-diol [extracellular space] ⇌ (S)-Propane-1,2-diol [cytosol] | several | - | k141_1811_169 | -
Lacaldehyde reductase (S-propane-1,2-diol forming) | H+ + L-Lactaldehyde + NADH ⇌ (S)-Propane-1,2-diol + NAD+ | cytosol | 1.1.1.77 | k141_1057_19 or k141_1327_15 or k141_431_1 or k141_594_43 | -
1,3-propanediol dehydrogenase | 3-Hydroxypropanal + H+ + NADPH ⇌ 1,3-Propanediol + NADP+ | cytosol | - | k141_1327_15 | -
2-dehydro-3-deoxy-D-arabinonate Aldolase | 2-dehydro-3-deoxy-D-arabinonate ⇌ Glycolaldehyde + Pyruvate | cytosol | - | k141_2444_2 | -
Methylisocitrate lyase | Methylisocitrate ⇌ Pyruvate + Succinate | cytosol | 4.1.3.30 | - | -
2-dehydro-D-gluconate reductase (NADH) | 2-Dehydro-D-gluconate + H+ + NADH → D-Gluconate + NAD+ | cytosol | - | k141_716_4 | -
5-keto-D-gluconate 5-reductase | D-Gluconate + NAD+ ⇌ 5-Dehydro-D-gluconate + H+ + NADH | cytosol | - | k141_460_6 | -
5-dehydro-D-gluconate reductase | 5-Dehydro-D-gluconate + H+ + NADPH → D-Gluconate + NADP+ | cytosol | 1.1.1.69 | k141_460_6 | -
Gluconokinase | ATP + D-Gluconate → 6-Phospho-D-gluconate + ADP + H+ | cytosol | 2.7.1.12 | k141_1195_6 or k141_1811_10 | -
Phosphogluconate phosphatase | 6-Phospho-D-gluconate + H2O → D-Gluconate + Phosphate | cytosol | - | k141_1985_40 | -
L-idonate 5-dehydrogenase | 5-Dehydro-D-gluconate + H+ + NADH ⇌ L-Idonate + NAD+ | cytosol | 1.1.1.264, 1.1.1.366 | - | -
2-dehydro-D-gluconate reductase (NADPH) | 2-Dehydro-D-gluconate + H+ + NADPH → D-Gluconate + NADP+ | cytosol | 1.1.1.215 | k141_716_4 | -
Alpha-amylase (periplasm) | 1,4-alpha-D-glucan → Maltohexaose | periplasm | - | k141_213_1 | -
N-acetylmuramate 6-phosphate hydrolase | N-acetylmuramate 6-phosphate + H2O → N-Acetyl-D-glucosamine 6-phosphate + D-Lactate | cytosol | 4.2.1.126 | - | -
N-acetylglucosamine-6-phosphate deacetylase | N-Acetyl-D-glucosamine 6-phosphate + H2O → Acetate + D-Glucosamine 6-phosphate | cytosol | 3.5.1.25 | k141_1413_84 or k141_1584_2 | -
Glucosamine-6-phosphate deaminase | D-Glucosamine 6-phosphate + H2O → D-Fructose 6-phosphate + Ammonium | cytosol | 3.5.99.6 | k141_1413_85 or k141_1584_1 | -
D-fructose 6-phosphate phosphatase | D-Fructose 6-phosphate + H2O → D-Fructose + Phosphate | cytosol | - | k141_1371_46 | -
Hexokinase (D-fructose:ATP) | ATP + D-Fructose → ADP + D-Fructose 6-phosphate + H+ | cytosol | 2.7.1.1, 2.7.1.4 | k141_1327_18 or k141_1413_87 or k141_1413_89 or k141_2028_3 or k141_422_7 | -
Mannose-6-phosphate isomerase | D-Mannose 6-phosphate ⇌ D-Fructose 6-phosphate | cytosol | 5.3.1.8 | k141_1640_1 or k141_1924_8 or k141_980_2 | -
Sorbitol-6-phosphate dehydrogenase | NAD+ + D-Sorbitol 6-phosphate ⇌ D-Fructose 6-phosphate + H+ + NADH | cytosol | 1.1.1.140 | - | -
Xylose isomerase | D-Glucose ⇌ D-Fructose | cytosol | 5.3.1.5 | k141_2435_33 | -
N-acetylmannosamine 6-phosphate epimerase | N-Acetyl-D-mannosamine 6-phosphate ⇌ N-Acetyl-D-glucosamine 6-phosphate | cytosol | 5.1.3.9 | - | -
N-Acetylneuraminate lyase | N-Acetylneuraminate → N-Acetyl-D-mannosamine + Pyruvate | cytosol | 4.1.3.3 | k141_1849_73 | -
N-acetyl-D-mannosamine kinase | N-Acetyl-D-mannosamine + ATP → N-Acetyl-D-mannosamine 6-phosphate + ADP + H+ | cytosol | 2.7.1.60 | k141_2028_1 or k141_2435_27 | -
Adenosine hydrolase | Adenosine + H2O → Adenine + D-Ribose | cytosol | 3.2.2.1, 3.2.2.7, 3.2.2.8 | k141_1327_17 or k141_1811_55 | -
Ribokinase | ATP + D-Ribose → ADP + H+ + Alpha-D-Ribose 5-phosphate | cytosol | 2.7.1.15 | k141_1327_14 or k141_1327_24 or k141_422_7 | -
Phosphopentomutase | Alpha-D-Ribose 1-phosphate ⇌ Alpha-D-Ribose 5-phosphate | cytosol | 5.4.2.2, 5.4.2.7 | k141_1424_28 or k141_1495_1 or k141_1849_79 or k141_1906_2 | -
Ribose 5-phosphate phosphatase | H2O + Alpha-D-Ribose 5-phosphate → Phosphate + D-Ribose | cytosol | - | k141_1371_46 | -
Alcohol dehydrogenase (methanol) | Methanol + NAD+ ⇌ Formaldehyde + H+ + NADH | cytosol | 1.1.1.244 | k141_1057_19 or k141_431_1 | -
Alcohol dehydrogenase (butanol) | Butanol + NAD+ ⇌ Butanal + H+ + NADH | cytosol | 1.1.1.- | k141_1057_23 or k141_431_1 | -
Aldehyde dehydrogenase (butanal, NAD) | Butanal + H2O + NAD+ → Butyrate (n-C4:0) + 2 H+ + NADH | cytosol | - | k141_594_43 | -
Aldehyde dehydrogenase (phenylacetaldehyde, NAD) | H2O + NAD+ + Phenylacetaldehyde ⇌ 2 H+ + NADH + Phenylacetic acid | cytosol | 1.2.1.39, 1.2.1.5 | k141_594_43 | -
Aldehyde dehydrogenase (propanal, NADP) | H2O + NADP+ + Propanal → 2 H+ + NADPH + Propionate (n-C3:0) | cytosol | - | k141_1327_15 | -
Propionate kinase | ADP + Propanoyl phosphate ⇌ ATP + Propionate (n-C3:0) | cytosol | 2.7.2.15 | k141_2406_71 | -
L-arabinose isomerase | L-Arabinose ⇌ L-Ribulose | cytosol | 5.3.1.4, 5.3.1.5 | k141_1811_8 | -
L-ribulokinase (L-ribulose) | ATP + L-Ribulose → ADP + H+ + L-Ribulose 5-phosphate | cytosol | 2.7.1.16 | k141_1207_2 or k141_1811_10 or k141_742_37 | -
L-ribulose-phosphate 4-epimerase | L-Ribulose 5-phosphate ⇌ D-Xylulose 5-phosphate | cytosol | 5.1.3.4 | k141_1025_20 or k141_688_1 | -
L-ascorbate 6-phosphate lactonase | L-ascorbate-6-phosphate + H2O → 3-keto-L-gulonate-6-phosphate + H+ | cytosol | 3.1.1.- | - | -
3-keto-L-gulonate 6-phosphate decarboxylase | 3-keto-L-gulonate-6-phosphate + H+ → CO2 + L-Xylulose 5-phosphate | cytosol | 4.1.1.85 | - | -
L-xylulose 5-phosphate 3-epimerase | L-Xylulose 5-phosphate → L-Ribulose 5-phosphate | cytosol | 5.-.-.-, 5.1.3.22 | - | -
6-phospho-beta-glucosidase | 6-Phospho-beta-D-glucosyl-(1,4)-D-glucose + H2O → D-Glucose 6-phosphate + D-Glucose | cytosol | - | - | -
Phosphoglucomutase | D-Glucose 1-phosphate ⇌ D-Glucose 6-phosphate | cytosol | 5.4.2.2, 5.4.2.5, 5.4.2.8 | k141_1424_28 or k141_1495_1 or k141_1849_79 or k141_1906_2 | -
3,5-cyclic-nucleotide phosphodiesterase | Cyclic diguanosine monophosphate + H2O → 5-Phosphoguanylyl(3->5)guanosine + H+ | cytosol | - | k141_1634_34 or k141_2101_2 or k141_432_2 | -
Cytidine hydrolase | Cytidine + H2O → Cytosine + D-Ribose | cytosol | 3.2.2.3, 3.2.2.8 | k141_1327_17 | -
Diacetylchitobiose-6-phosphate hydrolase | Diacetylchitobiose-6-phosphate + H2O → N-Acetyl-D-glucosamine 6-phosphate + N-Acetyl-D-glucosamine | cytosol | - | - | -
2,5-diketo-D-gluconate reductase | 2,5-diketo-D-gluconate + H+ + NADPH → 2-Dehydro-L-gulonate + NADP+ | cytosol | - | k141_1849_10 or k141_742_38 | -
2-dehydro-L-gulonate reductase (NADH) | 2-Dehydro-L-gulonate + H+ + NADH → L-Idonate + NAD+ | cytosol | - | k141_716_4 | -
2-dehydro-L-gulonate reductase (NADPH) | 2-Dehydro-L-gulonate + H+ + NADPH → L-Idonate + NADP+ | cytosol | - | k141_716_4 | -
2,5-diketo-D-gluconate reductase (NADH) | 2,5-diketo-D-gluconate + H+ + NADH → 5-Dehydro-D-gluconate + NAD+ | cytosol | - | k141_716_4 | -
2,5-diketo-D-gluconate reductase (NADPH) | 2,5-diketo-D-gluconate + H+ + NADPH → 5-Dehydro-D-gluconate + NADP+ | cytosol | 1.1.1.215 | k141_716_4 | -
Deoxyribokinase | ATP + Deoxyribose → 2-Deoxy-D-ribose 5-phosphate + ADP + H+ | cytosol | 2.7.1.15 | k141_1327_14 or k141_1327_24 or k141_422_7 | -
Deoxyribose-phosphate aldolase | 2-Deoxy-D-ribose 5-phosphate → Acetaldehyde + Glyceraldehyde 3-phosphate | cytosol | 4.1.2.4 | - | -
Aldehyde dehydrogenase (acetaldehyde, NAD) | Acetaldehyde + H2O + NAD+ → Acetate + 2 H+ + NADH | cytosol | 1.2.1.3, 1.2.1.5 | k141_594_43 | -
Aldehyde dehydrogenase (acetaldehyde, NADP) | Acetaldehyde + H2O + NADP+ → Acetate + 2 H+ + NADPH | cytosol | 1.2.1.-, 1.2.1.4, 1.2.1.5 | k141_1327_15 or k141_594_43 | -
Glyceraldehyde-3-phosphate phosphatase | Glyceraldehyde 3-phosphate + H2O → D-Glyceraldehyde + Phosphate | cytosol | - | k141_1371_46 | -
Alcohol dehydrogenase (glycerol) | D-Glyceraldehyde + H+ + NADH ⇌ Glycerol + NAD+ | cytosol | 1.1.1.21, 1.1.1.72 | k141_1057_19 or k141_1057_23 or k141_1327_15 or k141_431_1 or k141_594_6 | -
Glycerol dehydrogenase | Glycerol + NAD+ → Dihydroxyacetone + H+ + NADH | cytosol | 1.1.1.6 | k141_1327_15 | -
Dihydroxyacetone phosphotransferase | Dihydroxyacetone + Phosphoenolpyruvate → Dihydroxyacetone phosphate + Pyruvate | cytosol | 2.7.1.121 | k141_1811_170 or (k141_1811_170 and k141_1811_171) | -
Alkaline phosphatase | Dihydroxyacetone phosphate + H2O → Dihydroxyacetone + Phosphate | cytosol | 3.1.3.1, 3.1.3.2 | k141_1634_9 | -
L-fuculose 1-phosphate aldolase | L-Fuculose 1-phosphate ⇌ Dihydroxyacetone phosphate + L-Lactaldehyde | cytosol | 4.1.2.17 | k141_1811_9 or k141_688_1 | -
Glycerol-3-phosphate dehydrogenase (NADP) | Glycerol 3-phosphate + NADP+ ⇌ Dihydroxyacetone phosphate + H+ + NADPH | cytosol | 1.1.1.94 | k141_1811_100 | -
Tagatose-bisphosphate aldolase | D-Tagatose 1,6-biphosphate ⇌ Dihydroxyacetone phosphate + Glyceraldehyde 3-phosphate | cytosol | 4.1.2.40 | k141_744_2 | -
Lactaldehyde dehydrogenase | H2O + L-Lactaldehyde + NAD+ → 2 H+ + L-Lactate + NADH | cytosol | 1.2.1.22 | k141_594_43 | -
Glycerol kinase | ATP + Glycerol → ADP + Glycerol 3-phosphate + H+ | cytosol | 2.7.1.30 | k141_1611_2 or k141_742_37 | -
D-fructose 1-phosphate phosphatase | D-Fructose 1-phosphate + H2O → D-Fructose + Phosphate | cytosol | - | k141_1371_46 | -
Beta-fructofuranosidase | H2O + Sucrose 6-phosphate → D-Fructose + D-Glucose 6-phosphate | cytosol | 3.2.1.26 | k141_2093_2 or k141_2522_26 | -
A-galactosidase (melibiose) | H2O + Melibiose → D-Galactose + D-Glucose | cytosol | 3.2.1.22 | k141_1195_18 or k141_213_1 or k141_2522_75 | -
Galactokinase | ATP + D-Galactose ⇌ ADP + Alpha-D-Galactose 1-phosphate + H+ | cytosol | 2.7.1.6 | k141_1849_53 | -
UDPglucose--hexose-1-phosphate uridylyltransferase | Alpha-D-Galactose 1-phosphate + UDPglucose ⇌ D-Glucose 1-phosphate + UDPgalactose | cytosol | 2.7.7.12 | k141_1849_52 | -
Maltodextrin phosphorylase (maltopentaose) | Maltopentaose + Phosphate ⇌ D-Glucose 1-phosphate + Maltotetraose | cytosol | 2.4.1.1 | k141_1195_29 | -
Maltodextrin phosphorylase (maltohexaose) | Maltohexaose + Phosphate ⇌ D-Glucose 1-phosphate + Maltopentaose | cytosol | 2.4.1.1 | k141_1195_29 | -
Maltodextrin phosphorylase (maltoheptaose) | Maltoheptaose + Phosphate ⇌ D-Glucose 1-phosphate + Maltohexaose | cytosol | 2.4.1.1 | k141_1195_29 | -
Amylomaltase (maltohexaose) | Maltose + Maltohexaose → D-Glucose + Maltoheptaose | cytosol | 2.4.1.25 | k141_1057_11 or k141_1402_2 or k141_1985_25 | -
Maltodextrin glucosidase (maltoheptaose) | H2O + Maltoheptaose → D-Glucose + Maltohexaose | cytosol | 3.2.1.20 | k141_213_1 or k141_2522_75 or k141_748_21 | -
Maltodextrin glucosidase (maltohexaose) | H2O + Maltohexaose → D-Glucose + Maltopentaose | cytosol | 3.2.1.20 | k141_213_1 or k141_2522_75 or k141_748_21 | -
Amylomaltase (maltopentaose) | Maltose + Maltopentaose → D-Glucose + Maltohexaose | cytosol | 2.4.1.25 | k141_1057_11 or k141_1402_2 or k141_1985_25 | -
Maltodextrin glucosidase (maltopentaose) | H2O + Maltopentaose → D-Glucose + Maltotetraose | cytosol | 3.2.1.20, 3.2.1.74 | k141_213_1 or k141_2522_75 or k141_748_21 | -
Amylomaltase (maltotetraose) | Maltose + Maltotetraose → D-Glucose + Maltopentaose | cytosol | 2.4.1.25 | k141_1057_11 or k141_1402_2 or k141_1985_25 | -
Maltodextrin glucosidase (maltotetraose) | H2O + Maltotetraose → D-Glucose + Maltotriose | cytosol | - | k141_213_1 or k141_2522_75 or k141_748_21 | -
Amylomaltase (maltotriose) | Maltose + Maltotriose → D-Glucose + Maltotetraose | cytosol | 2.4.1.25 | k141_1057_11 or k141_1402_2 or k141_1985_25 | -
Maltodextrin glucosidase (maltotriose) | H2O + Maltotriose → D-Glucose + Maltose | cytosol | 3.2.1.20 | k141_213_1 or k141_2522_75 or k141_748_21 | -
Maltose trehalose isomerase | Trehalose ⇌ Maltose | cytosol | 5.4.99.16 | k141_1985_23 or k141_748_19 or k141_748_21 | -
UDPglucose 4-epimerase | UDPglucose ⇌ UDPgalactose | cytosol | 5.1.3.2 | k141_1424_45 or k141_1424_73 | -
Gamma-glutamyl-gamma-aminobutyric acid hydrolase | Gamma-glutamyl-gamma aminobutyric acid + H2O → 4-Aminobutanoate + L-Glutamate | cytosol | 3.5.1.94 | k141_1811_7 | -
Gamma glutamyl putrescine synthase | ATP + L-Glutamate + Putrescine → ADP + Gamma-glutamyl-putrescine + H+ + Phosphate | cytosol | 6.3.1.11 | k141_742_28 | -
Gamma glutamyl putrescine oxidase | Gamma-glutamyl-putrescine + H2O + O2 → Gamma-glutamyl-gamma-butyraldehyde + Hydrogen peroxide + Ammonium | cytosol | - | - | -
Galactitol-1-phosphate dehydrogenase | Galactitol 1-phosphate + NAD+ ⇌ H+ + NADH + D-Tagatose 6-phosphate | cytosol | 1.1.1.251 | k141_1057_15 or k141_594_6 | -
Phosphofructokinase | ATP + D-Tagatose 6-phosphate → ADP + H+ + D-Tagatose 1,6-biphosphate | cytosol | 2.7.1.11, 2.7.1.144, 2.7.1.56 | k141_2471_2 | -
3-hydroxyadipyl-CoA dehydrogenase (NAD+) | (3S)-3-Hydroxyadipyl-CoA + NAD+ ⇌ H+ + NADH + 3-Oxoadipyl-CoA | cytosol | 1.1.1.157, 1.1.1.35 | k141_2522_74 | -
Hydroxypyruvate reductase (NADH) | H+ + Hydroxypyruvate + NADH → (R)-Glycerate + NAD+ | cytosol | 1.1.1.26, 1.1.1.29, 1.1.1.81 | k141_1057_8 or k141_418_1 or k141_716_4 or k141_742_17 or k141_742_22 | -
Hydroxypyruvate reductase (NADPH) | H+ + Hydroxypyruvate + NADPH → (R)-Glycerate + NADP+ | cytosol | 1.1.1.79, 1.1.1.81 | k141_418_1 or k141_716_4 or k141_742_17 | -
Ketoinositol reductase | 2-Inosose + H+ + NADPH → Myo-Inositol + NADP+ | cytosol | - | k141_556_1 | -
B-galactosidase | H2O + Lactose → D-Galactose + D-Glucose | cytosol | 3.2.1.108, 3.2.1.23 | k141_1327_28 or k141_1849_96 or k141_2406_76 | -
B-galactosidase | H2O + Lactose → D-Galactose + D-Glucose | periplasm | 3.2.1.108, 3.2.1.23 | k141_1327_31 | -
Malate decarboxylating oxidoreductase (decarboxylating) | D-Malate + NAD+ → CO2 + NADH + Pyruvate | cytosol | 1.1.1.83 | k141_1849_45 | -
3-Methylbutanoyl-CoA:(acceptor) 2,3-oxidoreductase | FAD + Isovaleryl-CoA ⇌ 3-Methylbut-2-enoyl-CoA + FADH2 | cytosol | 1.3.8.4, 1.3.8.7, 1.3.99.10 | - | -
Methylmalonyl-CoA decarboxylase | H+ + (S)-Methylmalonyl-CoA → CO2 + Propanoyl-CoA | cytosol | 4.1.1.41, 4.1.1.9 | k141_2052_4 | -
2-methylcitrate synthase | H2O + Oxaloacetate + Propanoyl-CoA → 2-Methylcitrate + CoA + H+ | cytosol | 2.3.3.5 | k141_443_2 | -
2-methylcitrate dehydratase | 2-Methylcitrate → Cis-2-Methylaconitate + H2O | cytosol | 4.2.1.79 | - | -
2-methylisocitrate dehydratase | Cis-2-Methylaconitate + H2O ⇌ Methylisocitrate | cytosol | 4.2.1.99 | k141_134_2 or k141_1413_32 or k141_1529_1 | -
Phosphate acetyltransferase | Phosphate + Propanoyl-CoA → CoA + Propanoyl phosphate | cytosol | 2.3.1.222, 2.3.1.8 | k141_2406_70 | -
2-Oxobutanoate formate lyase | 2-Oxobutanoate + CoA → Formate + Propanoyl-CoA | cytosol | 2.3.1.54 | k141_2406_45 or (k141_2406_44 and k141_2406_45) | -
Phosphoglycolate phosphatase | 2-Phosphoglycolate + H2O → Glycolate + Phosphate | cytosol | 3.1.3.18 | k141_1327_16 or k141_1985_40 | -
Phosphomannomutase | D-Mannose 1-phosphate ⇌ D-Mannose 6-phosphate | cytosol | 5.4.2.8 | k141_1495_1 or k141_1849_79 or k141_1906_2 or k141_1924_8 | -
Mannose 6-phosphate phosphatase | H2O + D-Mannose 6-phosphate → D-Mannose + Phosphate | cytosol | - | k141_1371_46 | -
Hexokinase (D-mannose:ATP) | ATP + D-Mannose → ADP + H+ + D-Mannose 6-phosphate | cytosol | 2.7.1.1, 2.7.1.7 | k141_1413_87 or k141_2028_1 | -
Propane-1,2-diol:NADP+ 1-oxidoreductase | H+ + D-Lactaldehyde + NADPH → (R)-Propane-1,2-diol + NADP+ | cytosol | 1.1.1 | k141_742_38 | -
Ribulose-5-Phosphate Phosphatase | H2O + D-Ribulose 5-phosphate → Phosphate + D-Ribulose | cytosol | - | k141_1371_46 | -
Sucrose hydrolyzing enzyme | H2O + Sucrose → D-Fructose + D-Glucose | cytosol | 2.4.1.10, 2.4.1.4, 2.4.1.9, 3.2.1.10, 3.2.1.20, 3.2.1.26, 3.2.1.48 | k141_2093_2 or k141_2522_26 or k141_748_21 | -
L(+)-tartrate dehydratase | L-tartrate → H2O + Oxaloacetate | cytosol | 4.2.1.32 | k141_911_1 | -
Trehalose-6-phosphate hydrolase | H2O + Alpha,alpha'-Trehalose 6-phosphate → D-Glucose 6-phosphate + D-Glucose | cytosol | 3.2.1.122, 3.2.1.93 | k141_748_21 | -
Uridine hydrolase | H2O + Uridine → D-Ribose + Uracil | cytosol | 3.2.2.3 | k141_1327_17 | -
Xylose isomerase | D-Xylose ⇌ D-Xylulose | cytosol | 5.3.1.5 | k141_2435_33 | -
Xylulokinase | ATP + D-Xylulose → ADP + H+ + D-Xylulose 5-phosphate | cytosol | 2.7.1.17 | k141_179_1 or k141_1811_10 | -

Genes: k141_1811_169, k141_1327_15, k141_2444_2, k141_716_4, k141_460_6, k141_213_1, k141_1849_73, k141_1327_17, k141_1811_55, k141_1413_84, k141_1584_2, k141_1057_19, k141_431_1, k141_1057_23, k141_594_6, k141_594_43, k141_1634_9, k141_1057_11, k141_1402_2, k141_1985_25, k141_2028_1, k141_2435_27, k141_1811_8, k141_1634_34, k141_2101_2, k141_432_2, k141_1811_170, k141_1811_171, k141_1849_10, k141_742_38, k141_1327_14, k141_1327_24, k141_422_7, k141_1371_46, k141_1811_9, k141_688_1, k141_2093_2, k141_2522_26, k141_1811_100, k141_1413_85, k141_1584_1, k141_1849_53, k141_1195_18, k141_2522_75, k141_1811_7, k141_742_28, k141_1057_15, k141_1611_2, k141_742_37, k141_1195_6, k141_1811_10, k141_1985_40, k141_2522_74, k141_1413_87, k141_1327_18, k141_1413_89, k141_2028_3, k141_1057_8, k141_418_1, k141_742_17, k141_742_22, k141_556_1, k141_1327_28, k141_1849_96, k141_2406_76, k141_1327_31, k141_1849_45, k141_1640_1, k141_1924_8, k141_980_2, k141_443_2, k141_134_2, k141_1413_32, k141_1529_1, k141_748_21, k141_1195_29, k141_2052_4, k141_1985_23, k141_748_19, k141_2406_45, k141_2406_44, k141_2471_2, k141_1327_16, k141_1424_28, k141_1495_1, k141_1849_79, k141_1906_2, k141_2406_71, k141_2406_70, k141_1207_2, k141_1025_20, k141_911_1, k141_744_2, k141_1424_45, k141_1424_73, k141_1849_52, k141_2435_33, k141_179_1